SRR9205560.asm1 (Gibbons-Lab/2021_microbiome_course_data): Vitamins and Cofactor Biosynthesis
Organism: an organism or community that the file does not name
5 reactions and 3 genes.
The model file names no subsystems; reactions are grouped by the subsystem or pathway that their identifiers have in BiGG, VMH, KEGG or MetaCyc, so a group may be only a fragment of its pathway.

1. Hydroxymethylpyrimidine kinase (CTP) (HMPK2)
   4-Amino-5-hydroxymethyl-2-methylpyrimidine + CTP -> 4-Amino-2-methyl-5-phosphomethylpyrimidine + CDP + H+  (cytosol)
   Genes: k141_61_52
   MetaNetX MNXR143165

2. Hydroxymethylpyrimidine kinase (UTP) (HMPK3)
   4-Amino-5-hydroxymethyl-2-methylpyrimidine + UTP -> 4-Amino-2-methyl-5-phosphomethylpyrimidine + H+ + UDP  (cytosol)
   Genes: k141_61_52
   MetaNetX MNXR143166

3. Hydroxymethylpyrimidine kinase (GTP) (HMPK4)
   4-Amino-5-hydroxymethyl-2-methylpyrimidine + GTP -> 4-Amino-2-methyl-5-phosphomethylpyrimidine + GDP + H+  (cytosol)
   Genes: k141_61_52
   MetaNetX MNXR143167

4. 5,10-methylenetetrahydrofolate reductase (FADH2) (MTHFR), EC 1.7.99.5
   FADH2 + H+ + 5,10-Methylenetetrahydrofolate -> 5-Methyltetrahydrofolate + FAD  (cytosol)
   Genes: k141_60_5
   MetaNetX MNXR101753

5. Phosphopantothenate-cysteine ligase (PPNCL), EC 6.3.2.5
   D-4'-Phosphopantothenate + CTP + L-Cysteine -> N-((R)-4-Phosphopantothenoyl)-L-cysteine + CDP + H+ + Phosphate  (cytosol)
   Genes: k141_85_6
   MetaNetX MNXR103118